blankName (saracardoso/Metabolic_Models): Fatty acid biosynthesis
Organism: Homo sapiens
62 reactions and 22 genes.

reaction | equation | compartment | EC | gene rule | PMID
MAR00709 | H2O + palmitoyl-CoA => CoA + H+ + palmitate | peroxisome | 3.1.2.2, 3.1.2.22 | ACOT7 or ACOT2 or PPT1 or BAAT or ACOT4 or ACOT1 or ACOT6 or PPT2 or EGFL8 | 10092594, 6151837 Closed in the default model.
MAR02172 | dodecanoyl-[ACP] + H2O => [ACP] + H+ + lauric acid | cytosol | 3.1.2.14, 3.1.2.21 | OLAH or FASN | - Closed in the default model.
MAR02150 | [ACP] + acetyl-CoA => acetyl-[ACP] + CoA | cytosol | 2.3.1.85 | FASN | 11750882, 4452359, 6137188, 7567999, 7834997, 8962082
MAR02151 | [ACP] + malonyl-CoA => CoA + malonyl-[ACP] | cytosol | 2.3.1.85, 2.3.1.39 | MCAT or FASN | 11750882, 12882974, 4452359, 6137188, 7567999, 7834997, 8962082
3-Oxoacyl-Acp Synthase, Mitochondrial Polyunsaturated Fatty Acid Biosynthesis | H+ + hexadecanoyl-[ACP] + malonyl-[ACP] => [ACP] + CO2 + 3-Oxostearoyl-ACP | cytosol | 2.3.1.85 | OXSM | 11750882, 4452359, 6137188, 7567999, 7834997, 8962082
Fatty Acid Synthase Polyunsaturated Fatty Acid Biosynthesis | H+ + NADPH + 3-Oxostearoyl-ACP => NADP+ + 3-Hydroxystearoyl-ACP | cytosol | 2.3.1.85 | FASN | 11750882, 4452359, 6137188, 7567999, 7834997, 8962082
Fatty Acid Synthase Polyunsaturated Fatty Acid Biosynthesis | 3-Hydroxystearoyl-ACP => H2O + (2E)-Octadecenoyl-ACP | cytosol | 2.3.1.85 | FASN | 7567999
Fatty Acid Synthase Polyunsaturated Fatty Acid Biosynthesis | H+ + NADPH + (2E)-Octadecenoyl-ACP => NADP+ + Stearoyl-ACP | cytosol | 2.3.1.85 | FASN | 7567999
Oleoyl-Acp Hydrolase | H2O + Stearoyl-ACP => [ACP] + H+ + stearate | cytosol | 2.3.1.85 | OLAH | 7567999
MAR02177 | H2O + tetradecanoyl-[ACP] => [ACP] + H+ + myristic acid | cytosol | 3.1.2.14, 2.3.1.85 | OLAH or FASN | - Closed in the default model.
MAR02182 | H2O + hexadecanoyl-[ACP] => [ACP] + H+ + palmitate | cytosol | 3.1.2.14, 2.3.1.85 | OLAH or FASN | 7567999 Closed in the default model.
Fas180 | 3 H+ + malonyl-CoA + 2 NADPH + palmitate => CO2 + CoA + H2O + 2 NADP+ + stearate | cytosol | 2.7.1.91 | - | 22041191 Closed in the default model.
MAR02248 | H2O + tridecanoyl-[ACP] => [ACP] + H+ + tridecylic acid | cytosol | 3.1.2.14, 2.3.1.85 | OLAH or FASN | - Closed in the default model.
MAR02253 | H2O + pentadecanoyl-[ACP] => [ACP] + H+ + pentadecylic acid | cytosol | 3.1.2.14, 2.3.1.85 | OLAH or FASN | - Closed in the default model.
MAR02258 | H2O + heptadecanoyl-[ACP] => [ACP] + H+ + margaric acid | cytosol | 3.1.2.14, 2.3.1.85 | OLAH or FASN | -
Fatty Acyl Coenzyme A Desaturase (N-C18:2CoA -> N-C18:3CoA) | H+ + linolenoyl-CoA + NADH + O2 => (6Z,9Z,12Z,15Z)-octadecatetraenoyl-CoA + 2 H2O + NAD+ | cytosol | 1.14.19.1 | FADS2 | - Closed in the default model.
Fatty-Acyl Coenzyme A Elongation (N-C20:4CoA) | (6Z,9Z,12Z,15Z)-octadecatetraenoyl-CoA + 5 H+ + malonyl-CoA + 4 NADPH + O2 => (8Z,11Z,14Z,17Z)-eicosatetraenoyl-CoA + CO2 + CoA + 3 H2O + 4 NADP+ | cytosol | 2.3.1.86 | ELOVL5 or ELOVL4 or ELOVL6 or ELOVL2 | 11138005, 15189125 Closed in the default model.
Fatty Acyl Coenzyme A Desaturase (N-C20:4CoA -> N-C20:5CoA) | (8Z,11Z,14Z,17Z)-eicosatetraenoyl-CoA + H+ + NADH + O2 => (5Z,8Z,11Z,14Z,17Z)-eicosapentaenoyl-CoA + 2 H2O + NAD+ | cytosol | 1.14.19.1 | FADS1 | - Closed in the default model.
Fatty-Acyl Coenzyme A Elongation (N-C20:5CoA) | (5Z,8Z,11Z,14Z,17Z)-eicosapentaenoyl-CoA + 5 H+ + malonyl-CoA + 4 NADPH + O2 => (7Z,10Z,13Z,16Z,19Z)-docosapentaenoyl-CoA + CO2 + CoA + 3 H2O + 4 NADP+ | cytosol | 2.3.1.86 | ELOVL5 or ELOVL4 or ELOVL6 or ELOVL2 | 11138005, 15189125 Closed in the default model.
Fatty Acyl Coenzyme A Desaturase (N-C18:2CoA -> N-C18:3CoA) | H+ + linoleoyl-CoA + NADH + O2 => gamma-linolenoyl-CoA + 2 H2O + NAD+ | cytosol | 1.14.99.25 | FADS2 or FADS1 | - Closed in the default model.
Fatty-Acyl Coenzyme A Elongation (N-C18:3CoA) | gamma-linolenoyl-CoA + 5 H+ + malonyl-CoA + 4 NADPH + O2 => CO2 + CoA + dihomo-gamma-linolenoyl-CoA + 3 H2O + 4 NADP+ | cytosol | 2.3.1.86 | ELOVL5 or ELOVL4 or ELOVL6 or ELOVL2 | 11138005, 15189125 Closed in the default model.
Fatty Acyl Coenzyme A Desaturase (N-C20:3CoA -> N-C20:4CoA) | dihomo-gamma-linolenoyl-CoA + H+ + NADH + O2 => arachidonyl-CoA + 2 H2O + NAD+ | cytosol | 1.14.19.1 | FADS1 | - Closed in the default model.
Fatty-Acyl Coenzyme A Elongation (N-C20:4CoA) | arachidonyl-CoA + 5 H+ + malonyl-CoA + 4 NADPH + O2 => (7Z,10Z,13Z,16Z)-docosatetraenoyl-CoA + CO2 + CoA + 3 H2O + 4 NADP+ | cytosol | 2.3.1.86 | ELOVL5 or ELOVL4 or ELOVL6 or ELOVL2 | 11138005, 15189125 Closed in the default model.
Fatty Acyl Coenzyme A Desaturase (N-C22:4CoA -> N-C22:5CoA) | H+ + NADH + O2 + (7Z,10Z,13Z,16Z)-docosatetraenoyl-CoA => (4Z,7Z,10Z,13Z,16Z)-docosapentaenoyl-CoA + 2 H2O + NAD+ | peroxisome | 1.14.19.1 | - | -
Fatty Acyl Coenzyme A Desaturase (N-C22:5CoA -> N-C22:6CoA) | H+ + NADH + O2 + (7Z,10Z,13Z,16Z,19Z)-docosapentaenoyl-CoA => (4Z,7Z,10Z,13Z,16Z,19Z)-docosahexaenoyl-CoA + 2 H2O + NAD+ | peroxisome | 1.14.19.1 | - | -
Fatty Acyl Coenzyme A Synthase (N-C8:0CoA), Lumped Reaction | acetyl-CoA + 9 H+ + 3 malonyl-CoA + 6 NADPH => 3 CO2 + 3 CoA + 3 H2O + 6 NADP+ + octanoyl-CoA | cytosol | 2.3.1.86 | FASN | 11756679, 15507492, 2669958
Fatty Acyl Coenzyme A Synthase (N-C10:0CoA) | 3 H+ + malonyl-CoA + 2 NADPH + octanoyl-CoA => CO2 + CoA + decanoyl-CoA + H2O + 2 NADP+ | cytosol | 2.3.1.86 | - | 11756679, 15507492, 2669958 Closed in the default model.
Fatty-Acyl Coenzyme A Synthase (N-C12:0CoA) | decanoyl-CoA + 3 H+ + malonyl-CoA + 2 NADPH => CO2 + CoA + H2O + lauroyl-CoA + 2 NADP+ | cytosol | 2.3.1.86 | - | 11756679, 15507492 Closed in the default model.
Fatty-Acyl Coenzyme A Synthase (N-C14:0CoA) | 3 H+ + lauroyl-CoA + malonyl-CoA + 2 NADPH => CO2 + CoA + H2O + myristoyl-CoA + 2 NADP+ | cytosol | 2.3.1.86 | - | 11756679, 15507492, 2669958 Closed in the default model.
Fatty-Acyl Coenzyme A Synthase (N-C16:0CoA) | 3 H+ + malonyl-CoA + myristoyl-CoA + 2 NADPH => CO2 + CoA + H2O + 2 NADP+ + palmitoyl-CoA | cytosol | 2.3.1.86 | - | 11756679, 15507492, 2669958 Closed in the default model.
Palmitoyl Coenzyme A Desaturase (N-C16:0CoA -> N-C16:1CoA) | H+ + NADH + O2 + palmitoyl-CoA => 2 H2O + NAD+ + palmitoleoyl-CoA | cytosol | 1.14.19.1 | SCD | 14967823
RE3241C | H+ + malonyl-CoA + palmitoleoyl-CoA => CO2 + CoA + 3-Oxo-Cis-9-Octadecenoyl Coenzyme A | cytosol | 2.3.1.16 | ELOVL5 or ELOVL4 or ELOVL6 or ELOVL2 | 10970790 Closed in the default model.
RE3242C | H+ + NADPH + 3-Oxo-Cis-9-Octadecenoyl Coenzyme A => NADP+ + 3(S)-Hydroxy-Cis-9-Octadecenoyl Coenzyme A | cytosol | 2.3.1.16 | - | 10970790 Closed in the default model.
RE3243C | 3(S)-Hydroxy-Cis-9-Octadecenoyl Coenzyme A => H2O + Trans,Cis-2,9-Octadecadienoyl Coenzyme A | cytosol | 4.2.1.17 | - | 10970790, 11567032, 2114179 Closed in the default model.
RE3244C | H+ + NADPH + Trans,Cis-2,9-Octadecadienoyl Coenzyme A => NADP+ + oleoyl-CoA | cytosol | 5.1.99.4 | - | 10970790 Closed in the default model.
Fatty Acyl Coenzyme A Desaturase (N-C18:1CoA -> N-C18:2CoA) | H+ + NADH + O2 + oleoyl-CoA => (6Z,9Z)-octadecadienoyl-CoA + 2 H2O + NAD+ | cytosol | 1.14.99.25 | FADS2 | - Closed in the default model.
Fatty-Acyl Coenzyme A Synthase (N-C18:0CoA) | 3 H+ + malonyl-CoA + 2 NADPH + palmitoyl-CoA => CO2 + CoA + H2O + 2 NADP+ + stearoyl-CoA | cytosol | 2.3.1.86 | - | 11756679, 15507492, 2669958 Closed in the default model.
Stearoyl Coenzyme A Desaturase (N-C18:0CoA -> N-C18:1CoA) | H+ + NADH + O2 + stearoyl-CoA => 2 H2O + NAD+ + oleoyl-CoA | cytosol | 1.14.19.1 | SCD | 14967823
Stearoyl Coenzyme A Desaturase (N-C18:0CoA -> N-C18:1CoA) | H+ + NADH + O2 + stearoyl-CoA => 2 H2O + NAD+ + 11-Octadecenoyl Coenzyme A | cytosol | 1.14.19.1 | SCD | 14967823
Fatty Acyl Coenzyme A Desaturase (N-C18:1CoA -> N-C18:2CoA) | H+ + NADH + O2 + 11-Octadecenoyl Coenzyme A => (6Z,9Z)-octadecadienoyl-CoA + 2 H2O + NAD+ | cytosol | 1.14.19.1 | FADS2 | - Closed in the default model.
Stearoyl Coenzyme A Desaturase (N-C18:0CoA -> N-C18:1CoA) | H+ + NADH + O2 + stearoyl-CoA => (2E)-octadecenoyl-CoA + 2 H2O + NAD+ | cytosol | 1.14.19.1 | SCD | 14967823
Fatty Acyl Coenzyme A Desaturase (N-C18:1CoA -> N-C18:2CoA) | (2E)-octadecenoyl-CoA + H+ + NADH + O2 => (6Z,9Z)-octadecadienoyl-CoA + 2 H2O + NAD+ | cytosol | 1.14.99.25 | FADS2 | - Closed in the default model.
Desaturation of Myristic Acid to 9-Tetradecenoic Acid | H+ + myristoyl-CoA + NADH + O2 => 2 H2O + NAD+ + Tetradecenoyl Coenzyme A (N-C14:1) | cytosol | 1.14.19.1 | FADS2 | -
B-Ketoacyl Synthetase (Palmitate, N-C16:0) | acetyl-CoA + 20 H+ + 7 malonyl-CoA + 14 NADPH => 7 CO2 + 8 CoA + 6 H2O + 14 NADP+ + palmitate | cytosol | 2.3.1.85 | - | 11756679, 15507492, 2669958 Closed in the default model.
(3R)-3-Hydroxytetradecanoyl-[Acyl-Carrier-Protein]:NADP+ Oxidoreductase Fatty Acid Biosynthesis | HMA + NADP+ => 3-oxotetradecanoyl-[ACP] + H+ + NADPH | cytosol | 2.3.1.85 | FASN | 11750882, 4452359, 6137188, 7567999, 7834997, 8962082
RE0569E | H+ + malonyl-CoA + eicosanoyl-CoA => CO2 + CoA + 3-oxodocosanoyl-CoA | extracellular | - | LOXL2 | 10479480 Closed in the default model.
RE3241R | H+ + malonyl-CoA + palmitoleoyl-CoA => CO2 + CoA + 3-Oxo-Cis-9-Octadecenoyl Coenzyme A | endoplasmic reticulum | 2.3.1.16 | ELOVL5 or ELOVL1 or ELOVL6 or ELOVL2 | 10970790
RE3242R | H+ + NADPH + 3-Oxo-Cis-9-Octadecenoyl Coenzyme A <=> NADP+ + 3(S)-Hydroxy-Cis-9-Octadecenoyl Coenzyme A | endoplasmic reticulum | 4.2.1.17 | ELOVL1 | 10970790
RE3243R | 3(S)-Hydroxy-Cis-9-Octadecenoyl Coenzyme A <=> H2O + Trans,Cis-2,9-Octadecadienoyl Coenzyme A | endoplasmic reticulum | 4.2.1.17 | ELOVL1 | 10970790, 11567032, 2114179
RE3244R | H+ + NADPH + Trans,Cis-2,9-Octadecadienoyl Coenzyme A <=> NADP+ + oleoyl-CoA | endoplasmic reticulum | - | ELOVL1 | 10970790
RE3224R | H+ + malonyl-CoA + oleoyl-CoA => CO2 + CoA + 3-oxo-11-cis-eicosenoyl-CoA | endoplasmic reticulum | - | ELOVL5 or ELOVL1 or ELOVL6 or ELOVL2 | 10970790
RE3227R | H+ + NADPH + 3-oxo-11-cis-eicosenoyl-CoA <=> NADP+ + 3(S)-hydroxy-11-cis-eicosenoyl-CoA | endoplasmic reticulum | - | ELOVL1 | 10970790
RE3228R | 3(S)-hydroxy-11-cis-eicosenoyl-CoA <=> H2O + trans,cis-2,11-eicosadienoyl-CoA | endoplasmic reticulum | - | ELOVL1 | 10970790
RE3229R | H+ + NADPH + trans,cis-2,11-eicosadienoyl-CoA <=> (11Z)-eicosenoyl-CoA + NADP+ | endoplasmic reticulum | - | ELOVL1 | 10970790
RE3225R | (11Z)-eicosenoyl-CoA + H+ + malonyl-CoA => CO2 + CoA + 3-oxo-13cis-docosenoyl-CoA | endoplasmic reticulum | - | ELOVL5 or ELOVL1 or ELOVL6 or ELOVL2 | 10970790
RE3230R | H+ + NADPH + 3-oxo-13cis-docosenoyl-CoA <=> NADP+ + 3(S)-hydroxy-13-cis-docosenoyl-CoA | endoplasmic reticulum | - | ELOVL1 | 10970790
RE3231R | 3(S)-hydroxy-13-cis-docosenoyl-CoA <=> H2O + trans,cis-2,13-docosadienoyl-CoA | endoplasmic reticulum | - | ELOVL1 | 10970790
RE3232R | H+ + NADPH + trans,cis-2,13-docosadienoyl-CoA <=> (13Z)-docosenoyl-CoA + NADP+ | endoplasmic reticulum | - | ELOVL1 | 10970790
RE3226R | (13Z)-docosenoyl-CoA + H+ + malonyl-CoA => CO2 + CoA + 3-oxo-cis-15-tetracosaenoyl-CoA | endoplasmic reticulum | - | ELOVL5 or ELOVL1 or ELOVL6 or ELOVL2 | 10970790
RE3234R | H+ + NADPH + 3-oxo-cis-15-tetracosaenoyl-CoA <=> NADP+ + 3(S)-hydroxy-cis-15-tetracosaenoyl-CoA | endoplasmic reticulum | 1.1.1.35 | ELOVL1 | 10970790
RE3235R | 3(S)-hydroxy-cis-15-tetracosaenoyl-CoA <=> H2O + trans,cis-2,15-tetracosadienoyl-CoA | endoplasmic reticulum | 1.1.1.35 | ELOVL1 | 10970790
RE3236R | H+ + NADPH + trans,cis-2,15-tetracosadienoyl-CoA <=> (15Z)-tetracosenoyl-CoA + NADP+ | endoplasmic reticulum | - | ELOVL1 | 10970790